# Sulfur cycle - Escherichia coli O44:H18 042 (EAEC)
KEGG pathway elo01320
Organism: Escherichia coli O44:H18 042 (EAEC) (Prokaryotes > Bacteria > Enterobacteria > Escherichia)
Genes are placed on KEGG's reference pathway by orthology. The organism may not use every step.
Class: Pathway map

Sulfur is one of the six most common chemical elements CHNOPS that constitute living organisms. This map shows a biogeochemical cycle of sulfur compounds and how different microorganisms are responsible for chemical transformations under different environments including atmospheric, hydrospheric and lithospheric environments. Details of chemical reactions and responsible enzymes are shown in map00920 for Sulfur metabolism. Here chemical transformations are represented by KEGG modules, including sulfur reduction from elemental sulfur to hydrogen sulfide by sulfur-reducing bacteria and archaea, sulfide oxidation from hydrogen sulfide to elemental sulfur by sulfur-oxidizing phototrophs, sulfur oxidataion from thiosulfate to sulfate by sulfur-oxidizing chemotrophs, dissimilatory sulfate reduction by sulfate-reducing bacteria and archaea, and assimilatory sulfate reduction by both prokaryotes and eukaryotes excluding animals.

## Assimilatory sulfate reduction, sulfate => H2S (module M00176, complete in this genome)
Step 1: Sulfate => Adenylyl sulfate. ATP + Sulfate <=> Diphosphate + Adenylyl sulfate (R00529, EC 2.7.7.4). Catalysed by sulfate adenylyltransferase subunit 1: cysN (EC042_2945); sulfate adenylyltransferase subunit 2: cysD (EC042_2946).
Step 2: Adenylyl sulfate => 3'-Phosphoadenylyl sulfate. ATP + Adenylyl sulfate <=> ADP + 3'-Phosphoadenylyl sulfate (R00509, EC 2.7.1.25). Catalysed by adenylylsulfate kinase: cysC (EC042_2944).
Step 3: 3'-Phosphoadenylyl sulfate => Sulfite. Thioredoxin + 3'-Phosphoadenylyl sulfate <=> Thioredoxin disulfide + Sulfite + Adenosine 3',5'-bisphosphate (R02021, EC 1.8.4.8). Catalysed by phosphoadenosine phosphosulfate reductase: cysH (EC042_2957).
Step 4: Sulfite => Hydrogen sulfide. Hydrogen sulfide + 3 NADP+ + 3 H2O <=> Sulfite + 3 NADPH + 3 H+ (R00858, EC 1.8.1.2). Catalysed by sulfite reductase (NADPH) flavoprotein alpha-component: cysJ (EC042_2959); sulfite reductase (NADPH) hemoprotein beta-component: cysI (EC042_2958).

## Further reactions
* Hydrogen sulfide => L-Cysteine. O-Acetyl-L-serine + Hydrogen sulfide <=> L-Cysteine + Acetate (R00897, EC 2.5.1.47). Catalysed by cysteine synthase: cysK (EC042_2623).

## Modules complete in this genome
* Cysteine biosynthesis, serine => cysteine (M00021)
* Assimilatory sulfate reduction, sulfate => H2S (M00176)
